mouse brain-specific GEM (BaloniLab/iMiceBrain): N-glycan synthesis
Organism: Mus musculus
5 reactions and 1 gene.

reaction | equation | compartment | EC | gene rule | PMID
FT: Trans,trans,cis-geranylgeranyl diphosphate synthase | Isopentenyl Diphosphate + Farnesyl Diphosphate -> Diphosphate + Trans,Trans,Cis-Geranylgeranyl Diphosphate | cytoplasm | 2.5.1.- | - | -
DOLGPP_Ler: Dolichyl-beta-D-glucosyl-phosphate dolichylphosphohydrolase (liver) | H2O + 0.1 Dolichyl Beta-D-Glucosyl Phosphate, Human Liver Homolog -> H+ + D-Glucose + 0.1 Dolichyl Phosphate | endoplasmic Reticulum | - | - | -
DOLP_Lter: Dolichol phosphate flippase (liver) | 0.1 Dolichyl Phosphate [endoplasmic Reticulum] -> 0.1 Dolichyl Phosphate [cytoplasm] | several | - | - | -
UDPDOLPT_L: UDPglucose:dolichyl-phosphate beta-D-glucosyltransferase (liver) | Uridine-5'-Diphosphate-Glucose + 0.1 Dolichyl Phosphate -> Uridine Diphosphate + 0.1 Dolichyl Beta-D-Glucosyl Phosphate, Human Liver Homolog | cytoplasm | - | Alg5 | -
DOLGLCP_Lter: Dolichyl beta-D-glucosyl phosphate flippase (liver) | 0.1 Dolichyl Beta-D-Glucosyl Phosphate, Human Liver Homolog [cytoplasm] -> 0.1 Dolichyl Beta-D-Glucosyl Phosphate, Human Liver Homolog [endoplasmic Reticulum] | several | - | - | -